Model Exported from COBRA Toolbox (pwendering/COMMIT): genome-scale metabolic model of an organism or community that the file does not name
File Soil745.xml in the GitHub repository pwendering/COMMIT.

The model has 2398 reactions, 1336 metabolites and 1261 genes. Metabolites by compartment: cytosol 1149, extracellular space 187.
The model file names no subsystems; reactions are grouped by the subsystem or pathway that their identifiers have in BiGG, VMH, KEGG or MetaCyc, so a group may be only a fragment of its pathway.

Subsystems (reactions, genes):
- Reactions with no subsystem: 1986, 1005
- Transport: 328, 293
- Exchange and demand reactions: 78, 0
- sulfide oxidation IV (metazoa): 2, 2
- L-phenylalanine degradation VI (Stickland reaction): 1, 2
- Butanoate metabolism: 1, 3
- coenzyme B/coenzyme M regeneration V (formate-dependent): 1, 2
- ectoine degradation: 1, 2

Biomass reaction BIOMASS_Reaction: 0.00650293 Fe2+ + 0.214074 L-Proline + 0.000557809 Coenzyme A + 0.139553 UTP + 0.00504062 Calcium + 0.0917461 L-Histidine + 0.436303 L-Leucine + 0.245675 L-Threonine + 0.233442 L-Asparagine + 0.000330231 Zinc + 0.000215957 S-Adenosyl-L-methionine + 0.000215957 Pyridoxal 5'-phosphate + 0.000215957 5,10-Methylenetetrahydrofolate + 0.00756142 Fe3+ + 0.409798 L-Valine + 47.0666 H2O + 9.68419e-05 Menaquinol 8 + 0.000669178 Mn2+ + 0.281354 L-Isoleucine + 0.000215957 10-Formyltetrahydrofolate + 0.000215957 Thiamine diphosphate + 0.000215957 Riboflavin + 0.0253397 DATP + 0.59329 Glycine + 52.4155 ATP + 0.497466 L-Alanine + 0.000215957 Flavin adenine dinucleotide oxidized + 0.0261638 DGTP + 0.0261638 DCTP + 0.254849 L-Glutamine + 0.0253397 DTTP + 0.233442 L-Aspartate + 0.00504062 Chloride + 0.000432883 Nicotinamide adenine dinucleotide phosphate + 0.208303 GTP + 0.208977 L-Serine + 0.0886878 L-Cysteine + 0.004201 Sulfate + 0.148832 L-Methionine + 0.129292 CTP + 0.000686609 Cu2+ + 0.00840103 Magnesium + 0.286451 L-Arginine + 0.133541 L-Tyrosine + 0.332324 L-Lysine + 0.000215957 5,6,7,8-Tetrahydrofolate + 0.00177318 Nicotinamide adenine dinucleotide + 0.254849 L-Glutamate + 9.68419e-05 Co2+ + 0.0550478 L-Tryptophan + 0.189029 Potassium + 0.179414 L-Phenylalanine + 0.0968419 Undecaprenyl-diphospho-N-acetylmuramoyl-(N-acetylglucosamine)-L-ala-D-glu-meso-2,6-diaminopimeloyl-D-ala-D-ala => 52.2462 H+ + 0.749462 Diphosphate + 52.2462 ADP + 52.242 Phosphate + Biomass